One subsystem of SRR9274671.asm1 (Gibbons-Lab/2021_microbiome_course_data), a genome-scale metabolic model of an organism or community that the file does not name: 5 reactions and 3 genes.
The model file names no subsystems; reactions are grouped by the subsystem or pathway that their identifiers have in BiGG, VMH, KEGG or MetaCyc, so a group may be only a fragment of its pathway.

- Folate + H+ + Nicotinamide adenine dinucleotide - reduced => 7,8-Dihydrofolate + Nicotinamide adenine dinucleotide in the cytosol. Dihydrofolate:NAD+ oxidoreductase (EC 1.5.1.3), encoded by k141_49_17.
- Dihydroneopterin => 2 Amino 4 hydroxy 6 hydroxymethyl 7 8 dihydropteridine + Glycolaldehyde in the cytosol. Dihydroneopterin aldolase, encoded by k141_49_38.
- 2 Amino 4 hydroxy 6 hydroxymethyl 7 8 dihydropteridine + 4-Aminobenzoate => Dihydropteroate + H2O in the cytosol. Dihydropteroate synthase, encoded by k141_49_37.
- Folate + 2 H+ + 2 Nicotinamide adenine dinucleotide - reduced => 2 Nicotinamide adenine dinucleotide + 5,6,7,8-Tetrahydrofolate in the cytosol. 5,6,7,8-Tetrahydrofolate:NAD+ oxidoreductase (EC 1.5.1.3), encoded by k141_49_17.
- Folate + 2 H+ + 2 Nicotinamide adenine dinucleotide phosphate - reduced => 2 Nicotinamide adenine dinucleotide phosphate + 5,6,7,8-Tetrahydrofolate in the cytosol. 5,6,7,8-Tetrahydrofolate:NADP+ oxidoreductase (EC 1.5.1.3), encoded by k141_49_17.

Subsystem: Folate biosynthesis